One subsystem of AGORA2 Lachnoanaerobaculum saburreum DSM 3986, a genome-scale metabolic model of Lachnoanaerobaculum saburreum DSM 3986, version 2.01: 18 reactions and 20 genes.
Reactions are grouped by the subsystem they have in other AGORA2 strains.

- ATP + 2-deoxy-D-ribose => 2-deoxy-D-ribose 5-phosphate(2-) + ADP + H+ in the cytoplasm. Deoxyribokinase (EC 2.7.1.15), encoded by HMPREF0381_RS03570 or HMPREF0381_RS02490.
- 2-deoxy-D-ribose 5-phosphate(2-) <=> Acetaldehyde + Glyceraldehyde 3-phosphate in the cytoplasm. 2-Deoxy-D-ribose-5-phosphate acetaldehyde-lyase (EC 4.1.2.4), encoded by HMPREF0381_RS09180.
- 2-Dehydro-3-deoxy-D-gluconate 6-phosphate <=> Glyceraldehyde 3-phosphate + Pyruvate in the cytoplasm. 2-dehydro-3-deoxy-D-gluconate-6-phosphate (EC 4.1.2.14), encoded by HMPREF0381_RS04300 and HMPREF0381_RS04300.
- Glyceraldehyde 3-phosphate + Sedoheptulose 7-phosphate <=> D-Erythrose 4-phosphate + D-Fructose 6-phosphate in the cytoplasm. Transaldolase (EC 2.2.1.2), encoded by HMPREF0381_RS09305.
- Sedoheptulose 1,7-bisphosphate <=> Dihydroxyacetone phosphate + D-Erythrose 4-phosphate in the cytoplasm. Sedoheptulose 1,7-bisphosphate D-glyceraldehyde-3-phosphate-lyase (EC 4.1.2.13), encoded by HMPREF0381_RS06880 or HMPREF0381_RS03575.
- D-Erythrose 4-phosphate + D-xylulose 5-phosphate(2-) <=> D-Fructose 6-phosphate + Glyceraldehyde 3-phosphate in the cytoplasm. Transketolase (EC 2.2.1.1), encoded by HMPREF0381_RS09295.
- alpha-D-Ribose 5-phosphate + D-xylulose 5-phosphate(2-) <=> Glyceraldehyde 3-phosphate + Sedoheptulose 7-phosphate in the cytoplasm. Transketolase (EC 2.2.1.1), encoded by HMPREF0381_RS09295.
- ATP + Sedoheptulose 7-phosphate => ADP + H+ + Sedoheptulose 1,7-bisphosphate in the cytoplasm. ATPSedoheptulose 7-phosphate 1-phosphotransferase (EC 2.7.1.11), encoded by HMPREF0381_RS09805 or HMPREF0381_RS00620 or HMPREF0381_RS02075.
- 2-Deoxy-D-ribose 1-phosphate <=> 2-deoxy-D-ribose 5-phosphate(2-) in the cytoplasm. 2-Deoxy-D-Ribose 1-Phosphate 1, 5-Phosphomutase Ec:5.4.2.7, encoded by HMPREF0381_RS09170.
- 6-phospho-D-glucono-1,5-lactone + H2O => 6-Phospho-D-gluconate + H+ in the cytoplasm. 6-Phosphogluconolactonase (EC 3.1.1.31), encoded by HMPREF0381_RS11755.
- alpha-D-Ribose 1-phosphate <=> alpha-D-Ribose 5-phosphate in the cytoplasm. Phosphopentomutase (EC 5.4.2.-, 5.4.2.2, 5.4.2.7), encoded by HMPREF0381_RS09170.
- ATP + alpha-D-Ribose 5-phosphate <=> AMP + H+ + 5-Phospho-alpha-D-ribose 1-diphosphate in the cytoplasm. Phosphoribosylpyrophosphate Synthetase (EC 2.7.6.1), encoded by HMPREF0381_RS08960 or HMPREF0381_RS11565.
- alpha-D-Ribose 5-phosphate <=> D-ribulose 5-phosphate(2-) in the cytoplasm. Ribose-5-Phosphate Isomerase (EC 5.3.1.6), encoded by HMPREF0381_RS08045 or HMPREF0381_RS12790.
- D-ribulose 5-phosphate(2-) <=> D-xylulose 5-phosphate(2-) in the cytoplasm. Ribulose 5-Phosphate 3-Epimerase (EC 5.1.3.1), encoded by HMPREF0381_RS05530.
- ATP + D-ribose => ADP + H+ + alpha-D-Ribose 5-phosphate in the cytoplasm. Ribokinase (EC 2.7.1.15), encoded by HMPREF0381_RS02490 or HMPREF0381_RS03570.
- ATP + D-ribulose => ADP + H+ + D-ribulose 5-phosphate(2-) in the cytoplasm. D-Ribulokinase (EC 2.7.1.47), encoded by HMPREF0381_RS13170.
- ATP + L-Ribulose => ADP + H+ + L-Ribulose 5-phosphate in the cytoplasm. L-ribulokinase (L-ribulose) (EC 2.7.1.16), encoded by HMPREF0381_RS13170.
- ATP + D-xylulose => ADP + H+ + D-xylulose 5-phosphate(2-) in the cytoplasm. Xylulokinase (EC 2.7.1.17), encoded by HMPREF0381_RS03895.

Genes: HMPREF0381_RS03570, HMPREF0381_RS02490, HMPREF0381_RS09180, HMPREF0381_RS04300, HMPREF0381_RS06880, HMPREF0381_RS03575, HMPREF0381_RS09805, HMPREF0381_RS00620, HMPREF0381_RS02075, HMPREF0381_RS11755, HMPREF0381_RS09170, HMPREF0381_RS08960, HMPREF0381_RS11565, HMPREF0381_RS13170, HMPREF0381_RS05530, HMPREF0381_RS08045, HMPREF0381_RS12790, HMPREF0381_RS09305, HMPREF0381_RS09295, HMPREF0381_RS03895

Subsystem: Pentose phosphate pathway